Fatty acid biosynthesis in Salmonella enterica subsp enterica serovar Agona str SH10GFN094
Subsystem of AGORA2 Salmonella enterica subsp enterica serovar Agona str SH10GFN094, a genome-scale metabolic model of Salmonella enterica subsp enterica serovar Agona str SH10GFN094, version 2.01. It holds 3 reactions and 2 genes.

1. 3-Hydroxy-OPC4-CoA :NAD+ Oxidoreductase (HOPC4OR)
   3-Hydroxy-OPC4-CoA + NAD+ <-> 3-Oxo-OPC4-CoA + H+ + NADH  (cytosol)
   Genes: F515_RS39245 or F515_RS28635

2. 3-Hydroxy-OPC6-CoA:NAD+ Oxidoreductase (HOPC6OR)
   3-Hydroxy-OPC6-CoA + NAD+ <-> 3-Oxo-OPC6-CoA + H+ + NADH  (cytosol)
   Genes: F515_RS28635 or F515_RS39245

3. 3-Hydroxy-OPC8-CoA:NAD+ Oxidoreductase (HOPC8OR)
   3-Hydroxy-OPC8-CoA + NAD+ <-> 3-Oxo-OPC8-CoA + H+ + NADH  (cytosol)
   Genes: F515_RS39245 or F515_RS28635